One subsystem of CS_bin_18_pep (JianfengLiu1/Biohydrogen_GEMs_iMeta), a genome-scale metabolic model of an organism or community that the file does not name: 16 reactions and 15 genes.
The model file names no subsystems; reactions are grouped by the subsystem or pathway that their identifiers have in BiGG, VMH, KEGG or MetaCyc, so a group may be only a fragment of its pathway.

- L-Aspartate + ATP ⇌ 4-Phospho-L-aspartate + ADP in the cytosol. Aspartate kinase (EC 2.7.2.4), encoded by CS_bin_18_GM001560.
- L-Aspartate 4-semialdehyde + Nicotinamide adenine dinucleotide phosphate + Phosphate ⇌ 4-Phospho-L-aspartate + H+ + Nicotinamide adenine dinucleotide phosphate - reduced in the cytosol. Aspartate-semialdehyde dehydrogenase (EC 1.2.1.11), encoded by CS_bin_18_GM001812.
- L-Allo-threonine + Nicotinamide adenine dinucleotide phosphate ⇌ L-2-Amino-3-oxobutanoate + H+ + Nicotinamide adenine dinucleotide phosphate - reduced in the cytosol. L-allo-threonine dehydrogenase (EC 1.1.1.381), no gene assigned.
- L-Homoserine + Nicotinamide adenine dinucleotide phosphate ⇌ L-Aspartate 4-semialdehyde + H+ + Nicotinamide adenine dinucleotide phosphate - reduced in the cytosol. Homoserine dehydrogenase (NADPH) (EC 1.1.1.3), encoded by CS_bin_18_GM001818.
- L-Aspartate 4-semialdehyde + Pyruvate → 2,3-Dihydrodipicolinate + 2 H2O + H+ in the cytosol. Dihydrodipicolinate synthase, encoded by CS_bin_18_GM001469 or CS_bin_18_GM001813.
- 2,3-Dihydrodipicolinate + H+ + Nicotinamide adenine dinucleotide phosphate - reduced → Nicotinamide adenine dinucleotide phosphate + 2,3,4,5-Tetrahydrodipicolinate in the cytosol. Dihydrodipicolinate reductase (NADPH) (EC 1.3.1.26), encoded by CS_bin_18_GM001811.
- H2O + Succinyl-CoA + 2,3,4,5-Tetrahydrodipicolinate → Coenzyme A + N-Succinyl-2-L-amino-6-oxoheptanedioate in the cytosol. Tetrahydrodipicolinate succinylase (EC 2.3.1.117), no gene assigned.
- 2-Oxoglutarate + N-Succinyl-LL-2,6-diaminoheptanedioate ⇌ L-Glutamate + N-Succinyl-2-L-amino-6-oxoheptanedioate in the cytosol. Succinyldiaminopimelate transaminase (EC 2.6.1.17), encoded by CS_bin_18_GM000870 or CS_bin_18_GM001089 or CS_bin_18_GM001767.
- ATP + L-Homoserine → ADP + H+ + O-Phospho-L-homoserine in the cytosol. Homoserine kinase (EC 2.7.1.39), no gene assigned.
- H2O + O-Phospho-L-homoserine → Phosphate + L-Threonine in the cytosol. Threonine synthase (EC 4.2.3.1), encoded by CS_bin_18_GM001819.
- L-Threonine → Acetaldehyde + Glycine in the cytosol. Threonine aldolase (EC 4.1.2.48, 4.1.2.5), encoded by CS_bin_18_GM001453.
- H2O + N-Succinyl-LL-2,6-diaminoheptanedioate → LL-2,6-Diaminoheptanedioate + Succinate in the cytosol. Succinyl-diaminopimelate desuccinylase (EC 3.5.1.18), encoded by CS_bin_18_GM000673.
- LL-2,6-Diaminoheptanedioate ⇌ Meso-2,6-Diaminoheptanedioate in the cytosol. Diaminopimelate epimerase (EC 5.1.1.7), encoded by CS_bin_18_GM002102.
- Meso-2,6-Diaminoheptanedioate + H+ → CO2 + L-Lysine in the cytosol. Diaminopimelate decarboxylase (EC 4.1.1.20), encoded by CS_bin_18_GM001125.
- H+ + L-Lysine → 1,5-Diaminopentane + CO2 in the cytosol. Lysine decarboxylase (EC 4.1.1.18), encoded by CS_bin_18_GM000643.
- L-Allo-threonine → Acetaldehyde + Glycine in the cytosol. L-allo-Threonine Aldolase, encoded by CS_bin_18_GM001453.

Genes: CS_bin_18_GM001812, CS_bin_18_GM001560, CS_bin_18_GM001125, CS_bin_18_GM002102, CS_bin_18_GM001811, CS_bin_18_GM001469, CS_bin_18_GM001813, CS_bin_18_GM001818, CS_bin_18_GM000643, CS_bin_18_GM000673, CS_bin_18_GM000870, CS_bin_18_GM001089, CS_bin_18_GM001767, CS_bin_18_GM001453, CS_bin_18_GM001819

Subsystem: Threonine and Lysine Metabolism